EMBL GEMs Staphylococcus vitulinus F1028: Transport
Organism: Staphylococcus vitulinus F1028
80 reactions and 108 genes.
The model file names no subsystems; reactions are grouped by the subsystem or pathway that their identifiers have in BiGG, VMH, KEGG or MetaCyc, so a group may be only a fragment of its pathway.

1. 2  hydroxymethyl phenol transport inout via proton symport (2HXMPt6)
   H+ [extracellular space] + 2 Hydroxymethyl phenol [extracellular space] ⇌ H+ [cytosol] + 2 Hydroxymethyl phenol [cytosol]

2. 2 Phosphoglycolate transport inout via proton symport (2PGLYCt6)
   H+ [extracellular space] + 2-Phosphoglycolate [extracellular space] ⇌ 2-Phosphoglycolate [cytosol] + H+ [cytosol]

3. L arabinitol transport via passive diffusion (ABTt_1)
   L Arabinitol [extracellular space] ⇌ L Arabinitol [cytosol]

4. N-Acetyl-D-glucosamine transport via PEP:Pyr PTS (ACGApts)
   Phosphoenolpyruvate [cytosol] + N-Acetyl-D-glucosamine [extracellular space] → N-Acetyl-D-glucosamine 6-phosphate [cytosol] + Pyruvate [cytosol]
   Genes: WP_016912550.1 or (WP_016912184.1 and WP_016912884.1 and ptsP)

5. L-arabinose transport via proton symport (ARBt2r)
   L-Arabinose [extracellular space] + H+ [extracellular space] ⇌ L-Arabinose [cytosol] + H+ [cytosol]
   Genes: I6J10_RS10690

6. Arbutin transport via PEPPyr PTS (ARBTpts)
   Phosphoenolpyruvate [cytosol] + Arbutin [extracellular space] → Arbutin 6-phosphate [cytosol] + Pyruvate [cytosol]

7. R R  butanediol transport (BTDt_RR)
   R R 2 3 Butanediol [cytosol] ⇌ R R 2 3 Butanediol [extracellular space]

8. Cadminum transport out via antiport (CD2t4)
   Cadmium [cytosol] + H+ [extracellular space] + Potassium [extracellular space] → H+ [cytosol] + Potassium [cytosol] + Cadmium [extracellular space]
   Genes: WP_016912820.1

9. Cellobiose transport via PEP:Pyr PTS (CELLBpts_1)
   Phosphoenolpyruvate [cytosol] + Cellobiose [extracellular space] → Pyruvate [periplasm] + 6pgg c [cytosol]
   Genes: I6J10_RS08985

10. Choline transport via ABC system (CHLabc)
   ATP [cytosol] + H2O [cytosol] + Choline [extracellular space] → ADP [cytosol] + Choline [cytosol] + H+ [cytosol] + Phosphate [cytosol]
   Genes: (WP_016911773.1 and WP_016911774.1) or (WP_016912406.1 and I6J10_RS06395 and I6J10_RS06405 and WP_026023286.1)

11. Citrate transport in via Ca complex (CITt14)
   Calcium [extracellular space] + Citrate [extracellular space] + H+ [extracellular space] → Calcium [cytosol] + Citrate [cytosol] + H+ [cytosol]
   Genes: I6J10_RS10495

12. Chloride transport via proton antiport (2:1) (periplasm) (CLt3r_2)
   H+ [cytosol] + 2 Chloride [extracellular space] ⇌ 2 Chloride [cytosol] + H+ [extracellular space]

13. Cobalt transport via ABC system (COabc)
   ATP [cytosol] + H2O [cytosol] + Co2+ [extracellular space] → ADP [cytosol] + Co2+ [cytosol] + H+ [cytosol] + Phosphate [cytosol]
   Genes: (I6J10_RS02535 and WP_016912094.1) or (WP_016911119.1 and I6J10_RS08315 and I6J10_RS08310)

14. L-carnitine transport via ABC system (CRNabc)
   ATP [cytosol] + H2O [cytosol] + L-Carnitine [extracellular space] → ADP [cytosol] + L-Carnitine [cytosol] + H+ [cytosol] + Phosphate [cytosol]
   Genes: (WP_016911773.1 and WP_016911774.1) or (WP_016912406.1 and I6J10_RS06395 and I6J10_RS06405 and WP_026023286.1)

15. Copper export via ATPase (Cut1), EC 3.6.3.4
   ATP [cytosol] + Cu2+ [cytosol] + H2O [cytosol] → ADP [cytosol] + H+ [cytosol] + Phosphate [cytosol] + Cu2+ [extracellular space]
   Genes: WP_016912781.1

16. D-alanine transport via proton symport (DALAt2r)
   D-Alanine [extracellular space] + H+ [extracellular space] ⇌ D-Alanine [cytosol] + H+ [cytosol]
   Genes: WP_016912513.1 or I6J10_RS12565 or I6J10_RS08165 or WP_016912844.1 or WP_026023301.1

17. Dodecanoate transport via proton symport (DDCAt2pp)
   Dodecanoate (n-C12:0) [periplasm] + H+ [periplasm] → Dodecanoate (n-C12:0) [cytosol] + H+ [cytosol]

18. Dipeptide transport via ABC system  cgly (DIPEPabc15)
   ATP [cytosol] + H2O [cytosol] + Cys-Gly [extracellular space] → ADP [cytosol] + Cys-Gly [cytosol] + H+ [cytosol] + Phosphate [cytosol]
   Genes: opp3b and opp3C and I6J10_RS01995 and WP_016913174.1

19. D-serine transport via proton symport (DSERt2)
   H+ [extracellular space] + D-Serine [extracellular space] ⇌ H+ [cytosol] + D-Serine [cytosol]
   Genes: I6J10_RS12565 or I6J10_RS08165 or WP_016912844.1

20. Ethanolamine transport inout via proton symport (ETHAt6)
   Ethanolamine [extracellular space] + H+ [extracellular space] → Ethanolamine [cytosol] + H+ [cytosol]
   Genes: WP_016912988.1

21. Ferric iron uptake, plasma membrane (FE3t)
   Fe3+ [extracellular space] → Fe3+ [cytosol]
   Genes: WP_016913141.1 and WP_016913142.1 and WP_016913143.1

22. Iron  III  dicitrate transport via ABC system (FEDCabc)
   ATP [cytosol] + H2O [cytosol] + 2 Citrate [extracellular space] + Fe3+ [extracellular space] → ADP [cytosol] + 2 Citrate [cytosol] + Fe3+ [cytosol] + H+ [cytosol] + Phosphate [cytosol]
   Genes: WP_016911991.1 and WP_016911993.1 and WP_026023227.1

23. D-fructose transport via PEP:Pyr PTS (FRUpts)
   Phosphoenolpyruvate [cytosol] + D-Fructose [extracellular space] → D-Fructose 1-phosphate [cytosol] + Pyruvate [cytosol]
   Genes: WP_016911906.1 or I6J10_RS00870 or (WP_016911905.1 and WP_016912884.1 and ptsP)

24. D-galactonate transport via proton symport, reversible (GALCTNt2r)
   D-Galactonate [extracellular space] + H+ [extracellular space] ⇌ D-Galactonate [cytosol] + H+ [cytosol]
   Genes: WP_016913169.1

25. D-galacturonate transport via proton symport, reversible (GALURt2r)
   D-Galacturonate [extracellular space] + H+ [extracellular space] ⇌ D-Galacturonate [cytosol] + H+ [cytosol]
   Genes: WP_016911912.1 or WP_016913169.1

26. D-glucosamine transport via PEP:Pyr PTS (GAMpts)
   Phosphoenolpyruvate [cytosol] + D-Glucosamine [extracellular space] → D-Glucosamine 6-phosphate [cytosol] + Pyruvate [cytosol]
   Genes: WP_016912184.1 and WP_016912884.1 and ptsP

27. D gluconate transport via proton symport (GLCNt2ir)
   H+ [extracellular space] + D Gluconate [extracellular space] → H+ [cytosol] + D Gluconate [cytosol]
   Genes: I6J10_RS07455

28. D-gluconate transport via proton symport, reversible (GLCNt2r)
   D-Gluconate [extracellular space] + H+ [extracellular space] ⇌ D-Gluconate [cytosol] + H+ [cytosol]
   Genes: I6J10_RS07455

29. D-glucuronate transport via proton symport, reversible (GLCURt2r)
   D-Glucuronate [extracellular space] + H+ [extracellular space] ⇌ D-Glucuronate [cytosol] + H+ [cytosol]
   Genes: WP_016911912.1 or WP_016913169.1

30. L-glutamate transport via ABC system (GLUabc), EC 3.6.3.21
   ATP [cytosol] + H2O [cytosol] + L-Glutamate [extracellular space] → ADP [cytosol] + L-Glutamate [cytosol] + H+ [cytosol] + Phosphate [cytosol]
   Genes: I6J10_RS06785 and I6J10_RS06790

31. L glutamate transport via proton symport  reversible (GLUt2r)
   L-Glutamate [extracellular space] + H+ [extracellular space] ⇌ L-Glutamate [cytosol] + H+ [cytosol]
   Genes: I6J10_RS06700 or I6J10_RS08795 or WP_016912399.1

32. Na+/glutamate symport (GLUt4)
   L-Glutamate [extracellular space] + Sodium [extracellular space] → L-Glutamate [cytosol] + Sodium [cytosol]
   Genes: WP_016911824.1 or I6J10_RS06700

33. Glycine betaine transport via ABC system (GLYBabc)
   ATP [cytosol] + H2O [cytosol] + Glycine betaine [extracellular space] → ADP [cytosol] + Glycine betaine [cytosol] + H+ [cytosol] + Phosphate [cytosol]
   Genes: (WP_016911773.1 and WP_016911774.1) or (I6J10_RS00190 and I6J10_RS00185 and WP_016911259.1) or (WP_016912406.1 and I6J10_RS06395 and I6J10_RS06405 and WP_026023286.1)

34. Glycine betaine transport via proton symport, reversible (GLYBt2r)
   Glycine betaine [extracellular space] + H+ [extracellular space] ⇌ Glycine betaine [cytosol] + H+ [cytosol]
   Genes: WP_016911651.1

35. Glycerol-3-phosphate : phosphate antiporter (GLYC3Pt6)
   Phosphate [cytosol] + Glycerol 3-phosphate [extracellular space] → Glycerol 3-phosphate [cytosol] + Phosphate [extracellular space]
   Genes: WP_016913109.1

36. Hexadecanoate transport via proton symport (HDCAt2pp)
   H+ [periplasm] + Hexadecanoate (n-C16:0) [periplasm] → H+ [cytosol] + Hexadecanoate (n-C16:0) [cytosol]
   Genes: WP_016910981.1

37. L histidine reversible transport via proton symport (HISt2r)
   H+ [extracellular space] + L-Histidine [extracellular space] ⇌ H+ [cytosol] + L-Histidine [cytosol]
   Genes: WP_050997844.1

38. Hydroquinone transport inout via proton symport (HQNt6)
   H+ [extracellular space] + Hydroquinone [extracellular space] ⇌ H+ [cytosol] + Hydroquinone [cytosol]

39. L isoleucine reversible transport via proton symport (ILEt2r)
   H+ [extracellular space] + L-Isoleucine [extracellular space] ⇌ H+ [cytosol] + L-Isoleucine [cytosol]
   Genes: WP_016912579.1 or WP_026023287.1

40. Inositol transport in via proton symport (INSTt2)
   H+ [extracellular space] + Myo-Inositol [extracellular space] ⇌ H+ [cytosol] + Myo-Inositol [cytosol]

41. L leucine reversible transport via proton symport (LEUt2r)
   H+ [extracellular space] + L-Leucine [extracellular space] ⇌ H+ [cytosol] + L-Leucine [cytosol]
   Genes: WP_016912579.1 or WP_026023287.1

42. L lysine transport out via proton antiport reversible (LYSt3r)
   L-Lysine [cytosol] + H+ [extracellular space] → H+ [cytosol] + L-Lysine [extracellular space]
   Genes: WP_016910779.1

43. Malate HNa lactate antiporter (MALt10)
   L-Lactate [cytosol] + Sodium [cytosol] + 2 H+ [extracellular space] + L-Malate [extracellular space] → 2 H+ [cytosol] + L-Malate [cytosol] + L-Lactate [extracellular space] + Sodium [extracellular space]
   Genes: WP_016913214.1

44. Namalate symporter (MALt4)
   L-Malate [extracellular space] + Sodium [extracellular space] → L-Malate [cytosol] + Sodium [cytosol]
   Genes: I6J10_RS10660

45. Maltose transport via PEP:Pyr PTS (MALTpts)
   Phosphoenolpyruvate [cytosol] + Maltose [extracellular space] → Maltose 6'-phosphate [cytosol] + Pyruvate [cytosol]
   Genes: WP_016912553.1 and WP_016912884.1 and ptsP

46. D-mannose transport via PEP:Pyr PTS (MANpts)
   Phosphoenolpyruvate [cytosol] + D-Mannose [extracellular space] → D-Mannose 6-phosphate [cytosol] + Pyruvate [cytosol]
   Genes: WP_016912930.1 or (WP_016911905.1 and WP_016912884.1 and ptsP)

47. L-methionine transport via ABC system (METabc)
   ATP [cytosol] + H2O [cytosol] + L-Methionine [extracellular space] → ADP [cytosol] + H+ [cytosol] + L-Methionine [cytosol] + Phosphate [cytosol]
   Genes: (WP_016911599.1 and I6J10_RS01555 and I6J10_RS01560) or (gmpC and I6J10_RS08805 and WP_016912159.1)

48. L methionine S oxide transport via ABC system (METSabc)
   ATP [cytosol] + H2O [cytosol] + L Methionine S oxide [extracellular space] → ADP [cytosol] + H+ [cytosol] + Phosphate [cytosol] + L Methionine S oxide [cytosol]
   Genes: WP_016911599.1 and I6J10_RS01555 and I6J10_RS01560

49. L methionine R oxide transport via ABC system (METSRabc)
   ATP [cytosol] + H2O [cytosol] + L methionine R oxide [extracellular space] → ADP [cytosol] + H+ [cytosol] + Phosphate [cytosol] + L methionine R oxide [cytosol]
   Genes: WP_016911599.1 and I6J10_RS01555 and I6J10_RS01560

50. Magnesium transport in/out via permease (no H+) (MGt5)
   Magnesium [extracellular space] → Magnesium [cytosol]
   Genes: mgtE or corA

51. Manganese transport via ABC system (MNabc), EC 3.6.3.35
   ATP [cytosol] + H2O [cytosol] + Mn2+ [extracellular space] → ADP [cytosol] + H+ [cytosol] + Mn2+ [cytosol] + Phosphate [cytosol]
   Genes: WP_016913006.1 or (I6J10_RS05275 and I6J10_RS05270) or (WP_016912497.1 and mntC and I6J10_RS09460)

52. Mannitol transport via PEP:Pyr PTS (MNLpts)
   Phosphoenolpyruvate [cytosol] + D-Mannitol [extracellular space] → D-Mannitol 1-phosphate [cytosol] + Pyruvate [cytosol]
   Genes: WP_016912938.1 and WP_016912940.1

53. Manganese transport in via proton symport (MNt2)
   H+ [extracellular space] + Mn2+ [extracellular space] → H+ [cytosol] + Mn2+ [cytosol]
   Genes: I6J10_RS00650 or I6J10_RS09980

54. Molybdate transport via ABC system (MOBDabc), EC 3.6.3.29
   ATP [cytosol] + H2O [cytosol] + Molybdate [extracellular space] → ADP [cytosol] + H+ [cytosol] + Molybdate [cytosol] + Phosphate [cytosol]
   Genes: WP_016911479.1 and modB and WP_016911481.1

55. Sodium proton antiporter (H:NA is 2) (NAt3_2)
   Sodium [cytosol] + 2 H+ [extracellular space] → 2 H+ [cytosol] + Sodium [extracellular space]
   Genes: WP_016912589.1 or WP_016912828.1

56. Octadecanoate transport via proton symport (OCDCAt2pp)
   H+ [periplasm] + Octadecanoate (n-C18:0) [periplasm] → H+ [cytosol] + Octadecanoate (n-C18:0) [cytosol]

57. Octadecenoate transport via proton symport (OCDCEAt2pp)
   H+ [periplasm] + Octadecenoate (n-C18:1) [periplasm] → H+ [cytosol] + Octadecenoate (n-C18:1) [cytosol]

58. Phosphate transport via ABC system (PIabc), EC 3.6.3.27
   ATP [cytosol] + H2O [cytosol] + Phosphate [extracellular space] → ADP [cytosol] + H+ [cytosol] + 2 Phosphate [cytosol]
   Genes: I6J10_RS05235 and pstC and pstA and WP_016911877.1

59. Phosphate transport in/out via three Na+ symporter (PIt7)
   3 Sodium [extracellular space] + Phosphate [extracellular space] → 3 Sodium [cytosol] + Phosphate [cytosol]
   Genes: WP_016912656.1

60. L-proline transport via ABC system (PROabc)
   ATP [cytosol] + H2O [cytosol] + L-Proline [extracellular space] → ADP [cytosol] + H+ [cytosol] + Phosphate [cytosol] + L-Proline [cytosol]
   Genes: (WP_016911773.1 and WP_016911774.1) or (I6J10_RS00190 and I6J10_RS00185 and WP_016911259.1) or (WP_016912406.1 and I6J10_RS06395 and I6J10_RS06405 and WP_026023286.1)

61. Raffinose transport in via proton symport (RAFFINt2)
   H+ [extracellular space] + Raffinose [extracellular space] → H+ [cytosol] + Raffinose [cytosol]

62. Riboflavin transport in via proton symport (RIBFLVt2)
   H+ [extracellular space] + Riboflavin [extracellular space] → H+ [cytosol] + Riboflavin [cytosol]
   Genes: I6J10_RS04870

63. L serine reversible transport via proton symport (SERt2r)
   H+ [extracellular space] + L-Serine [extracellular space] ⇌ H+ [cytosol] + L-Serine [cytosol]
   Genes: I6J10_RS12565 or WP_016912844.1

64. Sulfate transport in via proton symport (SO4t2)
   H+ [extracellular space] + Sulfate [extracellular space] → H+ [cytosol] + Sulfate [cytosol]
   Genes: WP_016912924.1

65. Spermidine transport via ABC system (SPMDabc), EC 3.6.3.31
   ATP [cytosol] + H2O [cytosol] + Spermidine [extracellular space] → ADP [cytosol] + H+ [cytosol] + Phosphate [cytosol] + Spermidine [cytosol]
   Genes: WP_016911311.1 and I6J10_RS02675 and WP_016911313.1 and I6J10_RS02685

66. Sulfur diffusion (St)
   Sulfur [extracellular space] ⇌ Sulfur [cytosol]
   Genes: none (spontaneous)

67. Sucrose transport via PEP:Pyr PTS (SUCpts)
   Phosphoenolpyruvate [cytosol] + Sucrose [extracellular space] → Pyruvate [cytosol] + Sucrose 6-phosphate [cytosol]
   Genes: WP_016912724.1 or (WP_016912459.1 and WP_016912884.1 and ptsP)

68. Taurine transport via ABC system (TAURabc), EC 3.6.3.36
   ATP [cytosol] + H2O [cytosol] + Taurine [extracellular space] → ADP [cytosol] + H+ [cytosol] + Phosphate [cytosol] + Taurine [cytosol]

69. Trehalose transport via PEP:Pyr PTS (TREpts), EC 2.7.1.69
   Phosphoenolpyruvate [cytosol] + Trehalose [extracellular space] → Pyruvate [cytosol] + Alpha,alpha'-Trehalose 6-phosphate [cytosol]
   Genes: WP_016912430.1

70. Tetradecanoate transport via proton symport (TTDCAt2pp)
   H+ [periplasm] + Tetradecanoate (n-C14:0) [periplasm] → H+ [cytosol] + Tetradecanoate (n-C14:0) [cytosol]

71. Uracil transport in via proton symport (URAt2)
   H+ [extracellular space] + Uracil [extracellular space] → H+ [cytosol] + Uracil [cytosol]
   Genes: WP_016911062.1

72. L valine reversible transport via proton symport (VALt2r)
   H+ [extracellular space] + L-Valine [extracellular space] ⇌ H+ [cytosol] + L-Valine [cytosol]
   Genes: WP_016912579.1 or WP_026023287.1

73. Xanthine transport in via proton symport (XANt2)
   H+ [extracellular space] + Xanthine [extracellular space] → H+ [cytosol] + Xanthine [cytosol]
   Genes: I6J10_RS11260

74. D-xylose transport in via proton symport (XYLt2)
   H+ [extracellular space] + D-Xylose [extracellular space] → H+ [cytosol] + D-Xylose [cytosol]
   Genes: glcP or WP_016912639.1

75. Nitrate transport in via proton symport (NO3t3)
   Nitrate [cytosol] + H+ [extracellular space] → H+ [cytosol] + Nitrate [extracellular space]

76. Nitrate transport in via nitrite antiport (NO3t7)
   Nitrite [cytosol] + Nitrate [extracellular space] → Nitrate [cytosol] + Nitrite [extracellular space]
   Genes: WP_016911489.1

77. D-ribose transport via ABC system (RIBabc), EC 3.6.3.17
   ATP [cytosol] + H2O [cytosol] + D-Ribose [extracellular space] → ADP [cytosol] + H+ [cytosol] + Phosphate [cytosol] + D-Ribose [cytosol]
   Genes: WP_016912483.1 and WP_016912484.1 and I6J10_RS08125 and WP_016912486.1

78. D ribose transport out via ABC system (RIBabc1)
   ATP [cytosol] + H2O [cytosol] + D-Ribose [cytosol] → ADP [cytosol] + H+ [cytosol] + Phosphate [cytosol] + D-Ribose [extracellular space]
   Genes: WP_016912483.1 and WP_016912484.1 and I6J10_RS08125 and WP_016912486.1

79. Zinc transport out via antiport (ZN2t4)
   Zinc [cytosol] + H+ [extracellular space] + Potassium [extracellular space] → H+ [cytosol] + Potassium [cytosol] + Zinc [extracellular space]
   Genes: WP_016912820.1

80. Zinc transport via ABC system (ZNabc), EC 3.6.3.5
   ATP [cytosol] + H2O [cytosol] + Zinc [extracellular space] → ADP [cytosol] + H+ [cytosol] + Phosphate [cytosol] + Zinc [cytosol]
   Genes: WP_016913006.1 or (I6J10_RS05275 and I6J10_RS05270) or (WP_016912497.1 and mntC and I6J10_RS09460)

Genes: WP_016912550.1, WP_016912184.1, WP_016912884.1, ptsP, I6J10_RS10690, WP_016912820.1, I6J10_RS08985, WP_016911773.1, WP_016911774.1, WP_016912406.1, I6J10_RS06395, I6J10_RS06405, WP_026023286.1, I6J10_RS10495, I6J10_RS02535, WP_016912094.1, WP_016911119.1, I6J10_RS08315, I6J10_RS08310, WP_016912781.1, WP_016912513.1, I6J10_RS12565, I6J10_RS08165, WP_016912844.1, WP_026023301.1, opp3b, opp3C, I6J10_RS01995, WP_016913174.1, WP_016912988.1, WP_016913141.1, WP_016913142.1, WP_016913143.1, WP_016911991.1, WP_016911993.1, WP_026023227.1, WP_016911906.1, I6J10_RS00870, WP_016911905.1, WP_016913169.1, WP_016911912.1, I6J10_RS07455, I6J10_RS06785, I6J10_RS06790, I6J10_RS06700, I6J10_RS08795, WP_016912399.1, WP_016911824.1, I6J10_RS00190, I6J10_RS00185, WP_016911259.1, WP_016911651.1, WP_016913109.1, WP_016910981.1, WP_050997844.1, WP_016912579.1, WP_026023287.1, WP_016910779.1, WP_016913214.1, I6J10_RS10660, WP_016912553.1, WP_016912930.1, WP_016911599.1, I6J10_RS01555, I6J10_RS01560, gmpC, I6J10_RS08805, WP_016912159.1, mgtE, corA, WP_016913006.1, I6J10_RS05275, I6J10_RS05270, WP_016912497.1, mntC, I6J10_RS09460, WP_016912938.1, WP_016912940.1, I6J10_RS00650, I6J10_RS09980, WP_016911479.1, modB, WP_016911481.1, WP_016912589.1, WP_016912828.1, WP_016911489.1, I6J10_RS05235, pstC, pstA, WP_016911877.1, WP_016912656.1, WP_016912483.1, WP_016912484.1, I6J10_RS08125, WP_016912486.1, I6J10_RS04870, WP_016912924.1, WP_016911311.1, I6J10_RS02675, WP_016911313.1, I6J10_RS02685, WP_016912724.1, WP_016912459.1, WP_016912430.1, WP_016911062.1, I6J10_RS11260, glcP, WP_016912639.1